AGORA2 Escherichia coli 96 0428: Terpenoid backbone biosynthesis
Organism: Escherichia coli 96 0428
20 reactions and 17 genes.

- Glyceraldehyde 3-phosphate + proton + Pyruvate → Carbon dioxide + 1-deoxy-D-xylulose 5-phosphate in the cytosol. 1-deoxy-D-xylulose 5-phosphate synthase (EC 4.1.3.37), encoded by 1005410.3.702.peg.
- 1-deoxy-D-xylulose 5-phosphate + proton + Nicotinamide adenine dinucleotide phosphate - reduced ⇌ 2-C-methyl-D-erythritol 4-phosphate + Nicotinamide adenine dinucleotide phosphate in the cytosol. 1-deoxy-D-xylulose reductoisomerase, reversible (EC 1.1.1.267), encoded by BE38_RS22320 or WP_000811924.1.
- 2-C-methyl-D-erythritol 4-phosphate + CTP + proton → 4-(cytidine 5-diphospho)-2-C-methyl-D-erythritol + Diphosphate in the cytosol. 2-C-methyl-D-erythritol 4-phosphate cytidylyltransferase (EC 2.7.7.60), encoded by BE38_RS07860 or WP_000246158.1.
- 4-(cytidine 5-diphospho)-2-C-methyl-D-erythritol + ATP → 2-phospho-4-(cytidine 5-diphospho)-2-C-methyl-D-erythritol + ADP + proton in the cytosol. 4-(cytidine 5-diphospho)-2-C-methyl-D-erythritol kinase (EC 2.7.1.148), encoded by BE38_RS16005.
- 2-phospho-4-(cytidine 5-diphospho)-2-C-methyl-D-erythritol → 2-C-methyl-D-erythritol 2,4-cyclodiphosphate + CMP in the cytosol. 2-C-methyl-D-erythritol 2,4-cyclodiphosphate synthase (EC 4.6.1.12), encoded by BE38_RS07865 or WP_001219242.1.
- 2-C-methyl-D-erythritol 2,4-cyclodiphosphate + Nicotinamide adenine dinucleotide - reduced → 1-hydroxy-2-methyl-2-(E)-butenyl 4-diphosphate + Water + Nicotinamide adenine dinucleotide in the cytosol. 2C-methyl-D-erythritol 2,4 cyclodiphosphate dehydratase (EC 1.17.7.1), encoded by BE38_RS08860.
- 1-hydroxy-2-methyl-2-(E)-butenyl 4-diphosphate + proton + Nicotinamide adenine dinucleotide - reduced → Dimethylallyl diphosphate + Water + Nicotinamide adenine dinucleotide in the cytosol. 1-hydroxy-2-methyl-2-(E)-butenyl 4-diphosphate reductase (dmpp) (EC 1.17.1.2), encoded by WP_001166395.1 or BE38_RS23010.
- Aspulvinone E + 2 Dimethylallyl diphosphate ⇌ Aspulvinone H + 2 Diphosphate in the cytosol. Dimethylallyl-diphosphate:aspulvinone-E dimethylallyltransferase, encoded by BE38_RS01145.
- 1-hydroxy-2-methyl-2-(E)-butenyl 4-diphosphate + proton + Nicotinamide adenine dinucleotide phosphate - reduced ⇌ Dimethylallyl diphosphate + Water + Nicotinamide adenine dinucleotide phosphate in the cytosol. 4-hydroxy-3-methylbut-2-enyl diphosphate reductase (NADP), reversible (EC 1.17.1.2), encoded by BE38_RS23010 or WP_001166395.1.
- Dimethylallyl diphosphate + Leachianone G ⇌ Diphosphate + Sophoraflavanone G in the cytosol. dimethylallyl-diphosphate:leachianone-G 2-dimethylallyltransferase, encoded by BE38_RS00485.
- Dimethylallyl diphosphate + Naringenin ⇌ Flavaprenin + Diphosphate in the cytosol. dimethylallyl-diphosphate:naringenin 8-dimethylallyltransferase, encoded by BE38_RS01710.
- 1-hydroxy-2-methyl-2-(E)-butenyl 4-diphosphate + proton + Nicotinamide adenine dinucleotide - reduced → Water + Isopentenyl diphosphate + Nicotinamide adenine dinucleotide in the cytosol. 1-hydroxy-2-methyl-2-(E)-butenyl 4-diphosphate reductase (ipdp) (EC 1.17.1.2), encoded by BE38_RS23010 or WP_001166395.1.
- 2-trans,6-trans,10-trans-geranylgeranyl diphosphate(3-) + Isopentenyl diphosphate → all-trans-Pentaprenyl diphosphate + Diphosphate in the cytosol. geranylgeranyltranstransferase (EC 2.5.1.81), encoded by BE38_RS05640 or WP_001047341.1.
- Isopentenyl diphosphate + all-trans-Pentaprenyl diphosphate → all-trans-Hexaprenyl diphosphate + Diphosphate in the cytosol. trans-pentaprenyltranstransferase (EC 2.5.1.90), encoded by WP_001047341.1 or BE38_RS05640.
- all-trans-Hexaprenyl diphosphate + Isopentenyl diphosphate → all-trans-Heptaprenyl diphosphate + Diphosphate in the cytosol. trans-hexaprenyltranstransferase (EC 2.5.1.30), encoded by WP_001047341.1 or BE38_RS05640.
- all-trans-Heptaprenyl diphosphate + Isopentenyl diphosphate → all-trans-Octaprenyl diphosphate + Diphosphate in the cytosol. all-trans-Heptaprenyltransferase (EC 2.5.1.90), encoded by WP_001047341.1 or BE38_RS05640.
- Farnesyl diphosphate + 4 Isopentenyl diphosphate → all-trans-Heptaprenyl diphosphate + 4 Diphosphate in the cytosol. prenyl transferase (EC 2.5.1.30), no gene assigned.
- 1-hydroxy-2-methyl-2-(E)-butenyl 4-diphosphate + proton + Nicotinamide adenine dinucleotide phosphate - reduced → Water + Isopentenyl diphosphate + Nicotinamide adenine dinucleotide phosphate in the cytosol. isopentenyl-diphosphateNAD(P)+ oxidoreductase (EC 1.17.1.2), encoded by BE38_RS23010 or WP_001166395.1.
- Water + O2 + Prenyl-L-cysteine → L-cysteine + Hydrogen peroxide + Prenal in the cytosol. S-prenyl-L-cysteine:oxygen oxidoreductase, encoded by WP_001301936.1.
- 4-hydroxybenzoate + all-trans-Nonaprenyl diphosphate; solanesyl diphosphate ⇌ Nonaprenyl-4-hydroxybenzoate + Diphosphate in the cytosol. solanesyl-diphosphate:4-hydroxybenzoate nonaprenyltransferase, encoded by BE38_RS01145.